# Degradation of aromatic compounds - Rhodococcus sp. M8
KEGG pathway rhmm01220
Organism: Rhodococcus sp. M8 (Prokaryotes > Bacteria > Actinomycetota > Rhodococcus)
The steps and any description are KEGG's general ones. This genome's genes are matched to them by orthology.
Only part of this genome's gene assignments is listed here.
Class: Pathway map

[Benzoate degradation, benzoate => catechol / methylbenzoate => methylcatechol (module M00551, complete in this genome)]
1) Benzoate => (1R,6S)-1,6-Dihydroxycyclohexa-2,4-diene-1-carboxylate. Benzoate + NADH + H+ + Oxygen <=> (1R,6S)-1,6-Dihydroxycyclohexa-2,4-diene-1-carboxylate + NAD+ (R05621, EC 1.14.12.10). Catalysed by benzoate/toluate 1,2-dioxygenase subunit alpha: benA (ISO16_14865); benzoate/toluate 1,2-dioxygenase subunit beta: benB (ISO16_14870); benzoate/toluate 1,2-dioxygenase reductase component: ISO16_14875.
2) (1R,6S)-1,6-Dihydroxycyclohexa-2,4-diene-1-carboxylate => Catechol. Reaction R00813.
3) New starting compound: Toluate => cis-1,2-Dihydroxy-4-methylcyclohexa-3,5-diene-1-carboxylate. Toluate + Oxygen + NADH + H+ <=> cis-1,2-Dihydroxy-4-methylcyclohexa-3,5-diene-1-carboxylate + NAD+ (R05290, EC 1.14.12.-). Catalysed by benzoate/toluate 1,2-dioxygenase subunit alpha: benA; benzoate/toluate 1,2-dioxygenase subunit beta: benB; benzoate/toluate 1,2-dioxygenase reductase component: ISO16_14875.
4) cis-1,2-Dihydroxy-4-methylcyclohexa-3,5-diene-1-carboxylate => 4-Methylcatechol. Reaction R05292.
5) New starting compound: o-Toluate => 1,2-Dihydroxy-6-methylcyclohexa-3,5-dienecarboxylate. o-Toluate + Oxygen + NADH + H+ <=> 1,2-Dihydroxy-6-methylcyclohexa-3,5-dienecarboxylate + NAD+ (R05428, EC 1.14.12.-). Catalysed by benzoate/toluate 1,2-dioxygenase subunit alpha: benA; benzoate/toluate 1,2-dioxygenase subunit beta: benB; benzoate/toluate 1,2-dioxygenase reductase component: ISO16_14875.
6) 1,2-Dihydroxy-6-methylcyclohexa-3,5-dienecarboxylate => 2,3-Dihydroxytoluene. Reaction R05314.
7) New starting compound: m-Methylbenzoate => 1,6-Dihydroxy-5-methylcyclohexa-2,4-dienecarboxylate. m-Methylbenzoate + NADH + Oxygen + H+ <=> 1,6-Dihydroxy-5-methylcyclohexa-2,4-dienecarboxylate + NAD+ (R05665, EC 1.14.12.-). Catalysed by benzoate/toluate 1,2-dioxygenase subunit alpha: benA; benzoate/toluate 1,2-dioxygenase subunit beta: benB; benzoate/toluate 1,2-dioxygenase reductase component: ISO16_14875.
8) 1,6-Dihydroxy-5-methylcyclohexa-2,4-dienecarboxylate => 2,3-Dihydroxytoluene. Reaction R05309.

[Catechol ortho-cleavage, catechol => 3-oxoadipate (module M00568, partly present)]
1) Catechol => cis,cis-Muconate. Catechol + Oxygen <=> cis,cis-Muconate (R00817, EC 1.13.11.1). Catalysed by catechol 1,2-dioxygenase: catA (ISO16_09920), catA (ISO16_14820).
2) cis,cis-Muconate => (S)-5-Oxo-2,5-dihydrofuran-2-acetate. Reaction R06989.
3) (S)-5-Oxo-2,5-dihydrofuran-2-acetate <=> 2-Oxo-2,3-dihydrofuran-5-acetate (R06990, EC 5.3.3.4). Catalysed by muconolactone D-isomerase: catC (ISO16_14810).
4) 2-Oxo-2,3-dihydrofuran-5-acetate => 3-Oxoadipate. 2-Oxo-2,3-dihydrofuran-5-acetate + H2O <=> 3-Oxoadipate (R02991, EC 3.1.1.24). Catalysed by 3-oxoadipate enol-lactonase / 4-carboxymuconolactone decarboxylase: pcaD (ISO16_14670).

[Further reactions]
* 2-Hydroxy-2,4-pentadienoate => 4-Hydroxy-2-oxopentanoate. 2-Hydroxy-2,4-pentadienoate + H2O <=> 4-Hydroxy-2-oxopentanoate (R02601, EC 4.2.1.80). Catalysed by 2-keto-4-pentenoate hydratase: ISO16_26870.
* 4-Hydroxy-2-oxopentanoate => Pyruvate + Acetaldehyde. Acetaldehyde + Pyruvate <=> 4-Hydroxy-2-oxopentanoate (R00750, EC 4.1.3.39). Catalysed by 4-hydroxy 2-oxovalerate aldolase: dmpG (ISO16_12110), dmpG (ISO16_21165), dmpG (ISO16_25685), dmpG (ISO16_26860).
* Acetaldehyde => Acetyl-CoA. Acetaldehyde + CoA + NAD+ <=> Acetyl-CoA + NADH + H+ (R00228, EC 1.2.1.10). Catalysed by acetaldehyde dehydrogenase / alcohol dehydrogenase: adhE (ISO16_03845).
* trans-Cinnamate => cis-3-(3-Carboxyethenyl)-3,5-cyclohexadiene-1,2-diol. trans-Cinnamate + Oxygen + NADH + H+ <=> cis-3-(3-Carboxyethenyl)-3,5-cyclohexadiene-1,2-diol + NAD+ (R06783, EC 1.14.12.19). Catalysed by 3-phenylpropionate/trans-cinnamate dioxygenase ferredoxin reductase component: ISO16_26825.
* p-Tolualdehyde => Toluate. p-Tolualdehyde + NADP+ + H2O <=> Toluate + NADPH + H+ (R05289, EC 1.2.1.28). Catalysed by benzaldehyde dehydrogenase (NAD): ISO16_26475.
* 2-Methylbenzaldehyde => o-Toluate. 2-Methylbenzaldehyde + NADP+ + H2O <=> o-Toluate + NADPH + H+ (R05663, EC 1.2.1.28). Catalysed by benzaldehyde dehydrogenase (NAD): ISO16_26475.
* 3-Methylbenzaldehyde => m-Methylbenzoate. 3-Methylbenzaldehyde + NADP+ + H2O <=> m-Methylbenzoate + NADPH + H+ (R05664, EC 1.2.1.28). Catalysed by benzaldehyde dehydrogenase (NAD): ISO16_26475.
* Benzaldehyde => Benzoate. Benzaldehyde + NAD+ + H2O <=> Benzoate + NADH + H+ (R01419, EC 1.2.1.28). Catalysed by benzaldehyde dehydrogenase (NAD): ISO16_26475.
* 2-Hydroxycyclohexane-1-carbonyl-CoA => 2-Oxocyclohexane-1-carbonyl-CoA. 2-Hydroxycyclohexane-1-carbonyl-CoA + NAD+ <=> 2-Oxocyclohexane-1-carbonyl-CoA + NADH + H+ (R05582, EC 1.1.1.-). Catalysed by 2-hydroxycyclohexanecarboxyl-CoA dehydrogenase: ISO16_16125.
* 4-Methylcatechol => 3-Methyl-cis,cis-hexadienedioate. 4-Methylcatechol + Oxygen <=> 3-Methyl-cis,cis-hexadienedioate (R05299, EC 1.13.11.1). Catalysed by catechol 1,2-dioxygenase: catA.
* Toluate => cis-1,2-Dihydroxy-4-methylcyclohexa-3,5-diene-1-carboxylate. Toluate + Oxygen + NADPH + H+ <=> cis-1,2-Dihydroxy-4-methylcyclohexa-3,5-diene-1-carboxylate + NADP+ (R05291, EC 1.14.12.-). Catalysed by benzoate/toluate 1,2-dioxygenase subunit alpha: benA; benzoate/toluate 1,2-dioxygenase subunit beta: benB; benzoate/toluate 1,2-dioxygenase reductase component: ISO16_14875.
* 3,4-Dihydroxybenzoate => 3-Carboxy-cis,cis-muconate. 3,4-Dihydroxybenzoate + Oxygen <=> 3-Carboxy-cis,cis-muconate (R01631, EC 1.13.11.3). Catalysed by protocatechuate 3,4-dioxygenase, alpha subunit: pcaG (ISO16_01005), pcaG (ISO16_14660); protocatechuate 3,4-dioxygenase, beta subunit: pcaH (ISO16_01010), pcaH (ISO16_14655).
* 2-Carboxy-2,5-dihydro-5-oxofuran-2-acetate => 2-Oxo-2,3-dihydrofuran-5-acetate. 2-Carboxy-2,5-dihydro-5-oxofuran-2-acetate <=> 2-Oxo-2,3-dihydrofuran-5-acetate + CO2 (R03470, EC 4.1.1.44). Catalysed by 3-oxoadipate enol-lactonase / 4-carboxymuconolactone decarboxylase: pcaD.
* Benzoate => (1R,6S)-1,6-Dihydroxycyclohexa-2,4-diene-1-carboxylate. Benzoate + NADPH + H+ + Oxygen <=> (1R,6S)-1,6-Dihydroxycyclohexa-2,4-diene-1-carboxylate + NADP+ (R05622, EC 1.14.12.10). Catalysed by benzoate/toluate 1,2-dioxygenase subunit alpha: benA; benzoate/toluate 1,2-dioxygenase subunit beta: benB; benzoate/toluate 1,2-dioxygenase reductase component: ISO16_14875.
* 3-Hydroxybenzaldehyde => 3-Hydroxybenzoate. 3-Hydroxybenzaldehyde + NAD+ + H2O <=> 3-Hydroxybenzoate + NADH + H+ (R07667, EC 1.2.1.28). Catalysed by benzaldehyde dehydrogenase (NAD): ISO16_26475.
* 2-Chloromaleylacetate => 2-Maleylacetate. 2-Chloromaleylacetate + NADH <=> 2-Maleylacetate + NAD+ + Cl- (R05355, EC 1.3.1.32). Catalysed by maleylacetate reductase: ISO16_23435, ISO16_24620.
* Phenylpropanoate => cis-3-(Carboxy-ethyl)-3,5-cyclo-hexadiene-1,2-diol. Phenylpropanoate + Oxygen + NADH + H+ <=> cis-3-(Carboxy-ethyl)-3,5-cyclo-hexadiene-1,2-diol + NAD+ (R06782, EC 1.14.12.19). Catalysed by 3-phenylpropionate/trans-cinnamate dioxygenase ferredoxin reductase component: ISO16_26825.
* 1-Hydroxymethylnaphthalene => 1-Naphthaldehyde. 1-Hydroxymethylnaphthalene + NAD+ <=> 1-Naphthaldehyde + NADH + H+ (R06917, EC 1.1.1.1). Catalysed by acetaldehyde dehydrogenase / alcohol dehydrogenase: adhE.
* (2-Naphthyl)methanol => 2-Naphthaldehyde. (2-Naphthyl)methanol + NAD+ <=> 2-Naphthaldehyde + NADH + H+ (R06927, EC 1.1.1.1). Catalysed by acetaldehyde dehydrogenase / alcohol dehydrogenase: adhE.
* 2-Bromomaleylacetate => 2-Maleylacetate. 2-Bromomaleylacetate + NADH + H+ <=> 2-Maleylacetate + NAD+ + Bromide (R07781, EC 1.3.1.32). Catalysed by maleylacetate reductase: ISO16_23435, ISO16_24620.
* 2-Fluorobenzoate => 6-Fluorocyclohexadiene-cis,cis-1,2-diol-1-carboxylate. 2-Fluorobenzoate + NADH + H+ + Oxygen <=> 6-Fluorocyclohexadiene-cis,cis-1,2-diol-1-carboxylate + NAD+ (R08101, EC 1.14.12.10). Catalysed by benzoate/toluate 1,2-dioxygenase subunit alpha: benA; benzoate/toluate 1,2-dioxygenase subunit beta: benB; benzoate/toluate 1,2-dioxygenase reductase component: ISO16_14875.
* 3-Fluorobenzoate => 5-Fluorocyclohexadiene-cis,cis-1,2-diol-1-carboxylate. 3-Fluorobenzoate + NADH + H+ + Oxygen <=> 5-Fluorocyclohexadiene-cis,cis-1,2-diol-1-carboxylate + NAD+ (R08109, EC 1.14.12.10). Catalysed by benzoate/toluate 1,2-dioxygenase subunit alpha: benA; benzoate/toluate 1,2-dioxygenase subunit beta: benB; benzoate/toluate 1,2-dioxygenase reductase component: ISO16_14875.
* 4-Fluorobenzoate => 4-Fluorocyclohexadiene-cis,cis-1,2-diol-1-carboxylate. 4-Fluorobenzoate + NADH + H+ + Oxygen <=> 4-Fluorocyclohexadiene-cis,cis-1,2-diol-1-carboxylate + NAD+ (R08110, EC 1.14.12.10). Catalysed by benzoate/toluate 1,2-dioxygenase subunit alpha: benA; benzoate/toluate 1,2-dioxygenase subunit beta: benB; benzoate/toluate 1,2-dioxygenase reductase component: ISO16_14875.

[Modules complete in this genome]
* Benzoate degradation, benzoate => catechol / methylbenzoate => methylcatechol (M00551)
